Arginine and proline metabolism in Prochlorococcus marinus (strain MIT 9301)
Subsystem of Path2Models BMID000000141747, a genome-scale metabolic model of Prochlorococcus marinus (strain MIT 9301). It holds 35 reactions and 25 genes.
The model assigns no subsystems; reactions are grouped by the KEGG pathway of their KEGG reaction, so a group may be only a fragment of its pathway. Arrows are two-way because the pipeline did not curate directions.

1. 2-(Nomega-L-arginino)succinate arginine-lyase (fumarate-forming) (MNXR782_i), EC 4.3.2.1
   L-argininium(1+) + fumarate(2-) <=> (N(omega)-L-arginino)succinate(1-)  (intracellular)
   Genes: P9301_00111
   KEGG R01086

2. L-Citrulline:L-aspartate ligase (AMP-forming) (MNXR783_i), EC 6.3.4.5
   H(+) + diphosphate(3-) + AMP + (N(omega)-L-arginino)succinate(1-) <=> L-citrulline zwitterion + ATP + L-aspartate(1-)  (intracellular)
   Genes: P9301_18981
   KEGG R01954

3. Carbamoyl-phosphate:L-ornithine carbamoyltransferase (MNXR3940_i), EC 2.1.3.3
   H(+) + L-citrulline zwitterion + phosphate <=> L-ornithinium(1+) + carbamoyl phosphate(2-)  (intracellular)
   Genes: P9301_14481
   KEGG R01398

4. N2-Acetyl-L-ornithine:L-glutamate N-acetyltransferase (MNXR33559_i), EC 2.3.1.35
   L-ornithinium(1+) + N-acetyl-L-glutamate(2-) <=> N(2)-acetyl-L-ornithine zwitterion + L-glutamate  (intracellular)
   Genes: P9301_00531
   KEGG R02282

5. N2-Acetyl-L-ornithine:2-oxoglutarate aminotransferase (MNXR30610_i), EC 2.6.1.11
   2-oxoglutarate + N(2)-acetyl-L-ornithine zwitterion <=> 2-acetamido-5-oxopentanoate + L-glutamate  (intracellular)
   Genes: P9301_14871
   KEGG R02283

6. N-acetyl-L-glutamate-5-semialdehyde:NADP+ 5-oxidoreductase (phosphrylating) (MNXR571_i), EC 1.2.1.38
   H(+) + N-acetyl-L-gamma-glutamyl phosphate(3-) + NADPH <=> 2-acetamido-5-oxopentanoate + NADP(+) + phosphate  (intracellular)
   Genes: P9301_09671
   KEGG R03443

7. L-Proline:NADP+ 5-oxidoreductase (MNXR55820_i), EC 1.5.1.2
   2 H(+) + (S)-1-pyrroline-5-carboxylate + NADPH <=> L-proline + NADP(+)  (intracellular)
   Genes: P9301_04161
   KEGG R01251

8. trans-4-Hydroxy-L-proline:NADP+ 5-oxidoreductase (MNXR3012_i), EC 1.5.1.12, 1.5.1.2
   H(+) + H(+) + NADPH + 1-pyrroline-3-hydroxy-5-carboxylate <=> NADP(+) + trans-4-hydroxy-L-proline zwitterion  (intracellular)
   Genes: P9301_04161
   KEGG R03293

9. trans-4-Hydroxy-L-proline:NAD+ 5-oxidoreductase (MNXR3011_i), EC 1.5.1.12, 1.5.1.2
   H(+) + H(+) + NADH(2-) + 1-pyrroline-3-hydroxy-5-carboxylate <=> NAD(+) + trans-4-hydroxy-L-proline zwitterion  (intracellular)
   Genes: P9301_04161
   KEGG R03291

10. trans-4-Hydroxy-L-proline:(acceptor) oxidoreductase (MNXR59472_i), EC 1.5.-.-, 1.5.1.12, 1.5.99.8
   H(+) + FADH2 + 1-pyrroline-3-hydroxy-5-carboxylate <=> trans-4-hydroxy-L-proline zwitterion + FAD  (intracellular)
   Genes: P9301_04161
   KEGG R03295

11. L-Proline:NAD+ 5-oxidoreductase (MNXR4062_i), EC 1.5.1.2, 1.5.99.8
   H(+) + H(+) + NADH(2-) + (S)-1-pyrroline-5-carboxylate <=> L-proline + NAD(+)  (intracellular)
   Genes: P9301_04161
   KEGG R01248

12. L-glutamate:NAD+ oxidoreductase (deaminating) (MNXR32818_i), EC 1.4.1.2, 1.4.1.3, 1.4.1.4
   H2O + NAD(+) + L-glutamate <=> H(+) + NADH(2-) + NH4(+) + 2-oxoglutarate  (intracellular)
   Genes: P9301_07271
   KEGG R00243

13. L-erythro-4-hydroxyglutamate:2-oxoglutarate aminotransferase (MNXR59766_i), EC 2.6.1.1, 2.6.1.23
   2-oxoglutarate + 4-hydroxy-L-glutamate(1-) <=> L-glutamate + D-4-hydroxy-2-oxoglutarate  (intracellular)
   Genes: P9301_07271
   KEGG R05052

14. D-4-Hydroxy-2-oxoglutarate glyoxylate-lyase (MNXR56317_i), EC 4.1.1.3, 4.1.2.14, 4.1.3.16
   pyruvate + glyoxylate <=> D-4-hydroxy-2-oxoglutarate  (intracellular)
   Genes: P9301_02471
   KEGG R00471

15. D-Aspartate:2-oxoglutarate aminotransferase (MNXR59767_i), EC 2.6.1.21
   4-hydroxy-L-glutamate(1-) + oxaloacetate <=> D-4-hydroxy-2-oxoglutarate + D-aspartate(1-)  (intracellular)
   Genes: P9301_07271
   KEGG R05053

16. L-Glutamate:ammonia ligase (ADP-forming) (MNXR32767_i), EC 6.3.1.2
   H(+) + L-glutamine zwitterion + ADP + phosphate <=> NH4(+) + ATP + L-glutamate  (intracellular)
   Genes: P9301_09391
   KEGG R00253

17. acetyl-CoA:L-glutamate N-acetyltransferase (MNXR30582_i), EC 2.1.4.1, 2.3.1.1
   H(+) + CoA + N-acetyl-L-glutamate(2-) <=> acetyl-CoA(4-) + L-glutamate  (intracellular)
   Genes: P9301_00531
   KEGG R00259

18. ATP:L-glutamate 5-phosphotransferase (MNXR32778_i), EC 2.7.2.11
   ATP + L-glutamate <=> L-gamma-glutamyl phosphate(2-) + ADP  (intracellular)
   Genes: P9301_08491
   KEGG R00239

19. L-glutamate-5-semialdehyde:NADP+ 5-oxidoreductase (phosphorylating) (MNXR2454_i), EC 1.2.1.41
   H(+) + L-gamma-glutamyl phosphate(2-) + NADPH <=> L-glutamic 5-semialdehyde zwitterion + NADP(+) + phosphate  (intracellular)
   Genes: P9301_06161
   KEGG R03313

20. L-Glutamate:NADP+ oxidoreductase (deaminating) (MNXR33333_i), EC 1.4.1.13, 1.4.1.2, 1.4.1.3, 1.4.1.4
   H2O + NADP(+) + L-glutamate <=> H(+) + NH4(+) + 2-oxoglutarate + NADPH  (intracellular)
   Genes: P9301_07271
   KEGG R00248

21. Urea amidohydrolase (MNXR5297_i), EC 3.5.1.5
   2 H(+) + urea + H2O <=> CO(2) + 2 NH4(+)  (intracellular)
   Genes: P9301_08911 or P9301_08921 or P9301_08931
   KEGG R00131

22. S-adenosyl-L-methionine carboxy-lyase [(5-deoxy-5-adenosyl)(3-aminopropyl)methylsulfonium-forming] (MNXR484_i), EC 4.1.1.50
   H(+) + S-adenosyl-L-methionine <=> CO(2) + S-adenosylmethioninaminium  (intracellular)
   Genes: P9301_17631
   KEGG R00178

23. S-adenosylmethioninamine:putrescine 3-aminopropyltransferase (MNXR4892_i), EC 2.5.1.16
   H(+) + spermidine(3+) + 5'-S-methyl-5'-thioadenosine <=> putrescine + S-adenosylmethioninaminium  (intracellular)
   Genes: P9301_18761
   KEGG R01920

24. S-adenosylmethioninamine:spermidine 3-aminopropyltransferase (MNXR4895_i), EC 2.5.1.16, 2.5.1.22
   H(+) + 5'-S-methyl-5'-thioadenosine + spermine(4+) <=> spermidine(3+) + S-adenosylmethioninaminium  (intracellular)
   Genes: P9301_18761
   KEGG R02869

25. Agmatine amidinohydrolase (MNXR558_i), EC 3.5.3.11
   H2O + agmatinium(2+) <=> urea + putrescine  (intracellular)
   Genes: P9301_18771
   KEGG R01157

26. L-arginine carboxy-lyase (agmatine-forming) (MNXR778_i), EC 4.1.1.19
   H(+) + L-argininium(1+) <=> CO(2) + agmatinium(2+)  (intracellular)
   Genes: P9301_00481
   KEGG R00566

27. Creatinine iminohydrolase (MNXR5481_i), EC 3.5.4.1, 3.5.4.21
   H(+) + creatinine + H2O <=> NH4(+) + N-methylhydantoin  (intracellular)
   Genes: P9301_09411 or P9301_14901
   KEGG R02922

28. L-Glutamine amidohydrolase (MNXR32746_i), EC 1.4.1.13, 1.4.7.1, 3.5.1.2, 3.5.1.38, 4.3.3.6, 6.3.5.4, 6.3.5.5
   H2O + L-glutamine zwitterion <=> NH4(+) + L-glutamate  (intracellular)
   Genes: P9301_09391
   KEGG R00256

29. R00135 (MNXR59113_i), EC 3.4.11.5
   H2O + a peptide <=> L-proline + a peptide  (intracellular)
   Genes: P9301_03901
   KEGG R00135

30. L-proline:(acceptor) oxidoreductase (MNXR56693_i), EC 1.5.99.8
   H(+) + AH2 + (S)-1-pyrroline-5-carboxylate <=> L-proline + an oxidized electron acceptor  (intracellular)
   Genes: P9301_04161
   KEGG R01253

31. N2-Acetyl-L-ornithine amidohydrolase (MNXR437_i), EC 3.5.1.14, 3.5.1.16
   H2O + N(2)-acetyl-L-ornithine zwitterion <=> L-ornithinium(1+) + acetate  (intracellular)
   Genes: P9301_00531
   KEGG R00669

32. ATP:N-acetyl-L-glutamate 5-phosphotransferase (MNXR382_i), EC 2.7.2.8
   ATP + N-acetyl-L-glutamate(2-) <=> N-acetyl-L-gamma-glutamyl phosphate(3-) + ADP  (intracellular)
   Genes: P9301_05261
   KEGG R02649

33. D-Proline:oxygen oxidoreductase (MNXR1789_i), EC 1.4.3.3
   H(+) + hydrogen peroxide + 1-pyrroline-2-carboxylate <=> dioxygen + D-proline zwitterion  (intracellular)
   Genes: P9301_18941
   KEGG R02894

34. cis-4-Hydroxy-D-proline:oxygen oxidoreductase (deaminating) (MNXR5468_i), EC 1.4.3.3
   H(+) + 4-hydroxy-1-pyrroline-2-carboxylate + hydrogen peroxide <=> cis-4-hydroxy-D-proline zwitterion + dioxygen  (intracellular)
   Genes: P9301_18941
   KEGG R04221

35. Creatinine amidohydrolase (MNXR6028_i), EC 3.5.2.10
   creatinine + H2O <=> creatine zwitterion  (intracellular)
   Genes: P9301_05571
   KEGG R01884

Genes: P9301_08911, P9301_08921, P9301_08931, P9301_18981, P9301_00111, P9301_09391, P9301_18761, P9301_17631, P9301_14481, P9301_00531, P9301_05261, P9301_09671, P9301_14871, P9301_04161, P9301_03901, P9301_18941, P9301_07271, P9301_02471, P9301_00481, P9301_18771, P9301_08491, P9301_06161, P9301_05571, P9301_09411, P9301_14901